octane oxidation in an organism or community that the file does not name
Subsystem of 382_genome (pavan-kumar-s/community_modelling), a genome-scale metabolic model of an organism or community that the file does not name. It holds 57 reactions and 17 genes.

1. 2,5-dioxopentanoate:NADP+ 5-oxidoreductase, EC 1.2.1.3, 1.1.1.70
   H2O + NADP + 2,5-Dioxopentanoate <-> 2 H+ + 2-Oxoglutarate + NADPH  (cytosol)
   Genes: NODE_1_2304621_2303086 or NODE_1_3634426_3632957 or NODE_1_39942_41363 or NODE_1_1273578_1275023 or NODE_1_16420_17856 or NODE_1_124058_122715
   KEGG R00264; MetaNetX MNXR106443

2. Acetaldehyde:NAD+ oxidoreductase, EC 1.2.1.3, 1.1.1.70
   H2O + NAD + Acetaldehyde -> 2 H+ + NADH + Acetate  (cytosol)
   Genes: NODE_1_2304621_2303086 or NODE_1_3634426_3632957 or NODE_1_39930_41360 or NODE_1_1273566_1275023 or NODE_1_16390_17853 or NODE_1_124118_122715
   KEGG R00710; MetaNetX MNXR95749

3. 3-aminopropanal:NAD+ oxidoreductase, EC 1.2.1.19, 1.5.1.35
   2 H+ + NADH + beta-Alanine <-> H2O + NAD + 3-Aminopropanal  (cytosol)
   Genes: NODE_1_2304621_2303086 or NODE_1_3634426_3632957 or NODE_1_39930_41360 or NODE_1_1273566_1275023 or NODE_1_16390_17853 or NODE_1_124118_122715
   KEGG R00904; MetaNetX MNXR95748

4. Butanoate:CoA ligase (AMP-forming), EC 6.2.1.3
   ATP + CoA + Butyrate -> PPi + H+ + AMP + Butyryl-CoA  (cytosol)
   Genes: NODE_1_369356_367674
   KEGG R01176; MetaNetX MNXR106852

5. Palmitate:CoA ligase (AMP-forming), EC 6.2.1.3
   ATP + CoA + Palmitate -> PPi + H+ + AMP + Palmitoyl-CoA  (cytosol)
   Genes: NODE_1_369356_367674
   KEGG R01280; MetaNetX MNXR99153

6. D-Glyceraldehyde:NAD+ oxidoreductase, EC 1.2.1.3, 1.1.1.70
   H2O + NAD + D-Glyceraldehyde -> 2 H+ + NADH + Glycerate  (cytosol)
   Genes: NODE_1_2304621_2303086 or NODE_1_3634426_3632957 or NODE_1_39942_41363 or NODE_1_1273578_1275023 or NODE_1_16420_17856
   KEGG R01752; MetaNetX MNXR100310

7. 4-Aminobutyraldehyde:NAD+ oxidoreductase, EC 1.2.1.3, 1.1.1.70
   H2O + NADP + 4-Aminobutanal -> 2 H+ + NADPH + GABA  (cytosol)
   Genes: NODE_1_2304621_2303086 or NODE_1_3634426_3632957 or NODE_1_39942_41363 or NODE_1_1273578_1275023 or NODE_1_16420_17856
   KEGG R01986; MetaNetX MNXR94991

8. 4-aminobutanal:NAD+ 1-oxidoreductase, EC 1.2.1.19, 1.5.1.35
   H2O + NAD + 4-Aminobutanal -> 2 H+ + NADH + GABA  (cytosol)
   Genes: NODE_1_2304621_2303086 or NODE_1_3634426_3632957 or NODE_1_39942_41363 or NODE_1_1273578_1275023 or NODE_1_16420_17856
   KEGG R02549; MetaNetX MNXR95191

9. Indole-3-acetaldehyde:NAD+ oxidoreductase, EC 1.2.1.3, 1.1.1.70
   H2O + NAD + Indoleacetaldehyde <-> 2 H+ + NADH + Indoleacetate  (cytosol)
   Genes: NODE_1_2304621_2303086 or NODE_1_3634426_3632957 or NODE_1_39942_41363 or NODE_1_1273578_1275023 or NODE_1_16420_17856
   KEGG R02678; MetaNetX MNXR95744

10. 2-Propyn-1-al:NAD+ oxidoreductase, EC 1.2.1.3, 1.1.1.70
   H2O + NAD + 2-Propyn-1-al <-> 2 H+ + NADH + Propynoate  (cytosol)
   Genes: NODE_1_2304621_2303086 or NODE_1_3634426_3632957 or NODE_1_39942_41363 or NODE_1_1273578_1275023 or NODE_1_16420_17856
   KEGG R02940; MetaNetX MNXR107839

11. D-Glucuronolactone:NAD+ oxidoreductase, EC 1.2.1.3, 1.1.1.70
   2 H2O + NAD + Glucurone -> 3 H+ + NADH + D-Glucarate  (cytosol)
   Genes: NODE_1_2304621_2303086 or NODE_1_3634426_3632957 or NODE_1_39942_41363 or NODE_1_1273578_1275023 or NODE_1_16420_17856
   KEGG R02957; MetaNetX MNXR95753

12. 4-Trimethylammoniobutanal:NAD+ 1-oxidoreductase, EC 1.2.1.3, 1.1.1.70
   H2O + NAD + 4-Trimethylammoniobutanal <-> 2 H+ + NADH + gamma-butyrobetaine  (cytosol)
   Genes: NODE_1_2304621_2303086 or NODE_1_39921_41357 or NODE_1_3634426_3632957 or NODE_1_1273578_1275023 or NODE_1_124061_122715 or NODE_1_16420_17856
   KEGG R03283; MetaNetX MNXR108074

13. 3,4-Dihydroxyphenylacetaldehyde:NAD+ oxidoreductase, EC 1.2.1.3, 1.1.1.70
   H2O + NAD + Protocatechuatealdehyde <-> 2 H+ + NADH + Homoprotocatechuate  (cytosol)
   Genes: NODE_1_2304621_2303086 or NODE_1_3634432_3632990 or NODE_1_39939_41363 or NODE_1_1273566_1275023 or NODE_1_16390_17853 or NODE_1_124088_122718
   KEGG R03300; MetaNetX MNXR94831

14. (S)-Methylmalonate semialdehyde:NAD+ oxidoreductase, EC 1.2.1.3, 1.1.1.70
   H2O + NAD + 3-Oxo-2-methylpropanoate <-> 2 H+ + NADH + Methylmalonate  (cytosol)
   Genes: NODE_1_2304621_2303086 or NODE_1_3634426_3632957 or NODE_1_39942_41363 or NODE_1_1273578_1275023 or NODE_1_16420_17856

15. Imidazole acetaldehyde:NAD+ oxidoreductase, EC 1.2.1.3, 1.1.1.70
   H2O + NAD + Imidazole acetaldehyde <-> 2 H+ + NADH + 4-Imidazoleacetate  (cytosol)
   Genes: NODE_1_2304621_2303086 or NODE_1_3634426_3632957 or NODE_1_39942_41363 or NODE_1_1273578_1275023 or NODE_1_16420_17856
   KEGG R04065; MetaNetX MNXR95745

16. 3alpha,7alpha-Dihydroxy-5beta-cholestan-26-al:NAD+ oxidoreductase, EC 1.2.1.3, 1.1.1.70
   H2O + NAD + 3alpha,7alpha-Dihydroxy-5beta-cholestan-26-al <-> 2 H+ + NADH + 3alpha,7alpha-Dihydroxy-5beta-cholestanate  (cytosol)
   Genes: NODE_1_2304621_2303086 or NODE_1_3634426_3632957 or NODE_1_39942_41363 or NODE_1_1273578_1275023 or NODE_1_16420_17856
   KEGG R04506; MetaNetX MNXR108934

17. 3,4-Dihydroxymandelaldehyde:NAD+ oxidoreductase, EC 1.2.1.3, 1.1.1.70
   H2O + NAD + 3,4-Dihydroxymandelaldehyde <-> 2 H+ + NADH + Dihydroxymandelic acid  (cytosol)
   Genes: NODE_1_2304621_2303086 or NODE_1_3634426_3632957 or NODE_1_39930_41360 or NODE_1_1273566_1275023 or NODE_1_16390_17853 or NODE_1_124118_122715
   KEGG R04882; MetaNetX MNXR109188

18. 3-Methoxy-4-hydroxyphenylglycolaldehyde:NAD+ oxidoreductase, EC 1.2.1.3, 1.1.1.70
   H2O + NAD + 3-Methoxy-4-hydroxyphenylglycolaldehyde <-> 2 H+ + NADH + Vanillylmandelic acid  (cytosol)
   Genes: NODE_1_2304621_2303086 or NODE_1_3634426_3632957 or NODE_1_39930_41360 or NODE_1_1273566_1275023 or NODE_1_16390_17853 or NODE_1_124118_122715
   KEGG R04891; MetaNetX MNXR109196

19. 5-Hydroxyindoleacetaldehyde:NAD+ oxidoreductase, EC 1.2.1.3, 1.1.1.70
   H2O + NAD + 5-Hydroxyindoleacetaldehyde <-> 2 H+ + NADH + 5-Hydroxyindoleacetate  (cytosol)
   Genes: NODE_1_2304621_2303086 or NODE_1_3634426_3632957 or NODE_1_39942_41363 or NODE_1_1273578_1275023 or NODE_1_16420_17856
   KEGG R04903; MetaNetX MNXR109205

20. N4-Acetylaminobutanal:NAD+ oxidoreductase, EC 1.2.1.3, 1.1.1.70
   H2O + NAD + N4-Acetylaminobutanal <-> 2 H+ + NADH + 4-Acetamidobutanoate  (cytosol)
   Genes: NODE_1_2304621_2303086 or NODE_1_3634426_3632957 or NODE_1_39942_41363 or NODE_1_1273578_1275023 or NODE_1_16420_17856
   KEGG R05050; MetaNetX MNXR101805

21. Chloroacetaldehyde:NAD+ oxidoreductase, EC 1.2.1.3, 1.1.1.70
   H2O + NAD + 2-Chloroethanal <-> 2 H+ + NADH + Chloroacetic acid  (cytosol)
   Genes: NODE_1_2304621_2303086 or NODE_1_3634426_3632957 or NODE_1_39942_41363 or NODE_1_1273578_1275023 or NODE_1_16420_17856
   KEGG R05286; MetaNetX MNXR109457

22. Aldehyde:NAD+ oxidoreductase, EC 1.2.1.3, 1.1.1.70
   H2O + NAD + Perillaldehyde <-> 2 H+ + NADH + Perillic acid  (cytosol)
   Genes: NODE_1_2304621_2303086 or NODE_1_3634426_3632957 or NODE_1_39942_41363 or NODE_1_1273578_1275023 or NODE_1_16420_17856
   KEGG R06366; MetaNetX MNXR110183

23. FACOAL140(ISO), EC 6.2.1.3
   ATP + CoA + fa1 -> PPi + AMP + fa1coa  (cytosol)
   Genes: NODE_1_369356_367674

24. FACOAL150(anteiso), EC 6.2.1.3
   ATP + CoA + fa4 -> PPi + AMP + fa4coa  (cytosol)
   Genes: NODE_1_369356_367674

25. FACOAL150(ISO), EC 6.2.1.3
   ATP + CoA + fa3 -> PPi + AMP + fa3coa  (cytosol)
   Genes: NODE_1_369356_367674

26. FACOAL160(ISO), EC 6.2.1.3
   ATP + CoA + fa6 -> PPi + AMP + fa6coa  (cytosol)
   Genes: NODE_1_369356_367674

27. FACOAL170(anteiso), EC 6.2.1.3
   ATP + CoA + fa12 -> PPi + AMP + fa12coa  (cytosol)
   Genes: NODE_1_369356_367674

28. FACOAL170(ISO), EC 6.2.1.3
   ATP + CoA + fa11 -> PPi + AMP + fa11coa  (cytosol)
   Genes: NODE_1_369356_367674

29. acyl-coenzyme A ligase, EC 6.2.1.3
   ATP + CoA + Myristic acid -> PPi + H+ + AMP + Myristoyl-CoA  (cytosol)
   Genes: NODE_1_369356_367674

30. Rubredoxin:NAD+ oxidoreductase, EC 1.18.1.1, 1.6.7.2
   H+ + NAD + 2 Reduced rubredoxin <-> NADH + 2 Oxidized rubredoxin  (cytosol)
   Genes: NODE_1_1317818_1318930

31. fatty-acid-CoA ligase (decanoate transport via vectoral Co-A coupling), EC 6.2.1.3
   ATP [cytosol] + CoA [cytosol] + H+ [extracellular space] + Decanoate [extracellular space] -> PPi [cytosol] + 2 H+ [cytosol] + AMP [cytosol] + Decanoyl-CoA [cytosol]
   Genes: NODE_1_369356_367674

32. fatty-acid-CoA ligase (dodecanoate transport via vectoral Co-A coupling), EC 6.2.1.3
   ATP [cytosol] + CoA [cytosol] + H+ [extracellular space] + ddca [extracellular space] -> PPi [cytosol] + 2 H+ [cytosol] + AMP [cytosol] + Lauroyl-CoA [cytosol]
   Genes: NODE_1_369356_367674

33. fatty-acid-CoA ligase (tetradecanoate transport via vectoral Co-A coupling), EC 6.2.1.3
   ATP [cytosol] + CoA [cytosol] + H+ [extracellular space] + Myristic acid [extracellular space] -> PPi [cytosol] + 2 H+ [cytosol] + AMP [cytosol] + Myristoyl-CoA [cytosol]
   Genes: NODE_1_369356_367674

34. fatty-acid-CoA ligase (tetradecenoate transport via vectoral Co-A coupling), EC 6.2.1.3
   ATP [cytosol] + CoA [cytosol] + H+ [extracellular space] + tetradecenoate [extracellular space] -> PPi [cytosol] + H+ [cytosol] + AMP [cytosol] + Tetradecenoyl-CoA [cytosol]
   Genes: NODE_1_369356_367674

35. fatty-acid-CoA ligase (hexadecanoate transport via vectoral Co-A coupling), EC 6.2.1.3
   ATP [cytosol] + CoA [cytosol] + H+ [extracellular space] + Palmitate [extracellular space] -> PPi [cytosol] + 2 H+ [cytosol] + AMP [cytosol] + Palmitoyl-CoA [cytosol]
   Genes: NODE_1_369356_367674

36. fatty-acid-CoA ligase (hexadecenoate transport via vectoral Co-A coupling), EC 6.2.1.3
   ATP [cytosol] + CoA [cytosol] + H+ [extracellular space] + hexadecenoate [extracellular space] -> PPi [cytosol] + H+ [cytosol] + AMP [cytosol] + Hexadecenoyl-CoA [cytosol]
   Genes: NODE_1_369356_367674

37. fatty-acid-CoA ligase (octadecanoate transport via vectoral Co-A coupling), EC 6.2.1.3
   ATP [cytosol] + CoA [cytosol] + H+ [extracellular space] + ocdca [extracellular space] -> PPi [cytosol] + 2 H+ [cytosol] + AMP [cytosol] + strcoa [cytosol]
   Genes: NODE_1_369356_367674

38. fatty-acid-CoA ligase (octadecenoate transport via vectoral Co-A coupling), EC 6.2.1.3
   ATP [cytosol] + CoA [cytosol] + H+ [extracellular space] + octadecenoate [extracellular space] -> PPi [cytosol] + H+ [cytosol] + AMP [cytosol] + Octadecenoyl-CoA [cytosol]
   Genes: NODE_1_369356_367674

39. fatty-acid-CoA ligase (hexanoate transport via vectoral Co-A coupling), EC 6.2.1.3
   ATP [cytosol] + CoA [cytosol] + H+ [extracellular space] + Hexanoate [extracellular space] -> PPi [cytosol] + 2 H+ [cytosol] + AMP [cytosol] + Hexanoyl-CoA [cytosol]
   Genes: NODE_1_369356_367674

40. fatty-acid-CoA ligase (octanoate transport via vectoral Co-A coupling), EC 6.2.1.3
   ATP [cytosol] + CoA [cytosol] + H+ [extracellular space] + octanoate [extracellular space] -> PPi [cytosol] + 2 H+ [cytosol] + AMP [cytosol] + Octanoyl-CoA [cytosol]
   Genes: NODE_1_369356_367674

41. fatty-acid--CoA ligase (octadecynoate), EC 6.2.1.3
   ATP + CoA + octadecynoate -> PPi + AMP + Octadecynoyl-CoA  (cytosol)
   Genes: NODE_1_369356_367674

42. acyl-coenzyme A ligase, EC 6.2.1.3
   ATP + CoA + ocdca -> PPi + H+ + AMP + strcoa  (cytosol)
   Genes: NODE_1_369356_367674
   MetaNetX MNXR99164

43. acyl-coenzyme A ligase, EC 6.2.1.3
   ATP + CoA + ddca -> PPi + H+ + AMP + Lauroyl-CoA  (cytosol)
   Genes: NODE_1_369356_367674
   MetaNetX MNXR120051

44. fatty-acid--CoA ligase (decanoate), peroxisomal, EC 6.2.1.3
   ATP + CoA + Decanoate -> PPi + H+ + AMP + Decanoyl-CoA  (cytosol)
   Genes: NODE_1_369356_367674
   MetaNetX MNXR118203

45. 1-octanal dehydrogenase (NAD+), EC 1.2.1.3, 1.1.1.70
   H2O + NAD + octanal <-> 2 H+ + NADH + octanoate  (cytosol)
   Genes: NODE_1_2304621_2303086 or NODE_1_3634426_3632957 or NODE_1_39942_41363 or NODE_1_1273578_1275023 or NODE_1_16420_17856
   MetaNetX MNXR95760

46. octanoyl-CoA ligase, EC 6.2.1.3
   ATP + CoA + octanoate -> PPi + H+ + AMP + Octanoyl-CoA  (cytosol)
   Genes: NODE_1_369356_367674
   MetaNetX MNXR99205

47. fatty aldehyde dehydrogenase, EC 1.2.1.3, 1.1.1.70
   H2O + NAD + 1-Octanal <-> 2 H+ + NADH + octanoate  (cytosol)
   Genes: NODE_1_2304621_2303086 or NODE_1_3634426_3632957 or NODE_1_39942_41363 or NODE_1_1273578_1275023 or NODE_1_16420_17856

48. fatty-acid--CoA ligase (Iso-C16:1), EC 6.2.1.3
   ATP + CoA + Fatty acid (Iso-C16:1) <-> PPi + H+ + AMP + Iso-C16:1 CoA  (cytosol)
   Genes: NODE_1_369356_367674

49. fatty-acid--CoA ligase (anteiso-C17:1), EC 6.2.1.3
   ATP + CoA + Fatty acid (Anteiso-C17:1) <-> PPi + H+ + AMP + Anteiso-C17:1 CoA  (cytosol)
   Genes: NODE_1_369356_367674

50. fatty-acid--CoA ligase (Iso-C17:1), EC 6.2.1.3
   ATP + CoA + Fatty acid (Iso-C17:1) <-> PPi + H+ + AMP + Iso-C17:1 CoA  (cytosol)
   Genes: NODE_1_369356_367674

51. fatty-acid--CoA ligase (Iso-C14:0), EC 6.2.1.3
   ATP + CoA + fa1 -> PPi + AMP + Iso-C14:0 CoA  (cytosol)
   Genes: NODE_1_369356_367674

52. fatty-acid--CoA ligase (anteiso-C15:0), EC 6.2.1.3
   ATP + CoA + fa4 -> PPi + AMP + Anteiso-C15:0 CoA  (cytosol)
   Genes: NODE_1_369356_367674

53. fatty-acid--CoA ligase (Iso-C15:0), EC 6.2.1.3
   ATP + CoA + fa3 -> PPi + AMP + Iso-C15:0 CoA  (cytosol)
   Genes: NODE_1_369356_367674

54. fatty-acid--CoA ligase (Iso-C16:0), EC 6.2.1.3
   ATP + CoA + fa6 -> PPi + AMP + Iso-C16:0 CoA  (cytosol)
   Genes: NODE_1_369356_367674

55. fatty-acid--CoA ligase (Iso-C17:0), EC 6.2.1.3
   ATP + CoA + fa11 -> PPi + AMP + Iso-C17:0 CoA  (cytosol)
   Genes: NODE_1_369356_367674

56. acyl coa transferase (c18:1(c9)), EC 6.2.1.3
   ATP + CoA + Oleate -> PPi + H+ + AMP + cis-octadec-9-enoyl-coa  (cytosol)
   Genes: NODE_1_369356_367674
   MetaNetX MNXR122919

57. 3-Butyn-1-al:NAD+ oxidoreductase, EC 1.2.1.3, 1.1.1.70
   H2O + NAD + 3-Butyn-1-al <-> 2 H+ + NADH + 3-Butynoate  (cytosol)
   Genes: NODE_1_2304621_2303086 or NODE_1_3634426_3632957 or NODE_1_39942_41363 or NODE_1_1273578_1275023 or NODE_1_16420_17856